trehalose degradation I (low osmolarity) in an organism or community that the file does not name
Subsystem of GCA_013009555.1 (dienerlab/2026_strain_course), a genome-scale metabolic model of an organism or community that the file does not name. It holds 37 reactions and 1 gene.

- D-Glucose + ATP -> H+ + ADP + D-glucose-6-phosphate in the cytosol. ATP:D-glucose 6-phosphotransferase (EC 2.7.1.1, 2.7.1.2), encoded by CP046176_1_3440.
- D-Glucose + ITP -> H+ + D-glucose-6-phosphate + IDP in the cytosol. ITP:D-glucose 6-phosphotransferase (EC 2.7.1.1, 2.7.1.2), encoded by CP046176_1_3440.
- ATP + D-Fructose -> H+ + ADP + D-fructose-6-phosphate in the cytosol. ATP:D-fructose 6-phosphotransferase (EC 2.7.1.1, 2.7.1.2), encoded by CP046176_1_3440.
- D-Fructose + ITP -> H+ + IDP + D-fructose-6-phosphate in the cytosol. ITP:D-fructose 6-phosphotransferase (EC 2.7.1.1, 2.7.1.2), encoded by CP046176_1_3440.
- D-Glucose + dATP -> H+ + D-glucose-6-phosphate + dADP in the cytosol. dATP:D-glucose 6-phosphotransferase (EC 2.7.1.1, 2.7.1.2), encoded by CP046176_1_3440.
- D-Fructose + dATP -> H+ + D-fructose-6-phosphate + dADP in the cytosol. dATP:D-fructose 6-phosphotransferase (EC 2.7.1.1, 2.7.1.2), encoded by CP046176_1_3440.
- ATP + D-Mannose -> H+ + ADP + D-mannose-6-phosphate in the cytosol. ATP:D-mannose 6-phosphotransferase (EC 2.7.1.1, 2.7.1.2), encoded by CP046176_1_3440.
- ITP + D-Mannose -> H+ + IDP + D-mannose-6-phosphate in the cytosol. ITP:D-mannose 6-phosphotransferase (EC 2.7.1.1, 2.7.1.2), encoded by CP046176_1_3440.
- dATP + D-Mannose -> H+ + D-mannose-6-phosphate + dADP in the cytosol. dATP:D-mannose 6-phosphotransferase (EC 2.7.1.1, 2.7.1.2), encoded by CP046176_1_3440.
- beta-D-Glucose + ATP -> H+ + ADP + beta-D-Glucose 6-phosphate in the cytosol. ATP:beta-D-glucose 6-phosphotransferase (EC 2.7.1.1, 2.7.1.2), encoded by CP046176_1_3440.
- ATP + GLUM -> H+ + ADP + D-Glucosamine phosphate in the cytosol. ATP:D-glucosamine 6-phosphotransferase (EC 2.7.1.1, 2.7.1.2), encoded by CP046176_1_3440.
- ITP + GLUM -> H+ + IDP + D-Glucosamine phosphate in the cytosol. ITP:D-glucosamine 6-phosphotransferase (EC 2.7.1.1, 2.7.1.2), encoded by CP046176_1_3440.
- dATP + GLUM -> H+ + D-Glucosamine phosphate + dADP in the cytosol. dATP:D-glucosamine 6-phosphotransferase (EC 2.7.1.1, 2.7.1.2), encoded by CP046176_1_3440.
- ATP + D-Hexose -> ADP + D-Hexose 6-phosphate in the cytosol. ATP:D-hexose 6-phosphotransferase (EC 2.7.1.1, 2.7.1.2), encoded by CP046176_1_3440.
- ITP + D-Hexose -> IDP + D-Hexose 6-phosphate in the cytosol. ITP:D-hexose 6-phosphotransferase (EC 2.7.1.1, 2.7.1.2), encoded by CP046176_1_3440.
- dATP + D-Hexose -> dADP + D-Hexose 6-phosphate in the cytosol. dATP:D-hexose 6-phosphotransferase (EC 2.7.1.1, 2.7.1.2), encoded by CP046176_1_3440.
- ATP + Sorbitol -> H+ + ADP + Sorbitol 6-phosphate in the cytosol. ATP:D-hexose 6-phosphotransferase (EC 2.7.1.1, 2.7.1.2), encoded by CP046176_1_3440.
- ITP + Sorbitol -> H+ + IDP + Sorbitol 6-phosphate in the cytosol. ITP:D-hexose 6-phosphotransferase (EC 2.7.1.1, 2.7.1.2), encoded by CP046176_1_3440.
- dATP + Sorbitol -> H+ + dADP + Sorbitol 6-phosphate in the cytosol. dATP:D-hexose 6-phosphotransferase (EC 2.7.1.1, 2.7.1.2), encoded by CP046176_1_3440.
- ITP + ALPHA-D-GLUCOSE -> H+ + IDP + 6-O-phosphonato-alpha-D-glucopyranose in the cytosol. ITP:D-glucose 6-phosphotransferase (EC 2.7.1.1, 2.7.1.2), encoded by CP046176_1_3440.
- beta-D-Glucose + ITP -> H+ + IDP + beta-D-Glucose 6-phosphate in the cytosol. ITP:D-glucose 6-phosphotransferase (EC 2.7.1.1, 2.7.1.2), encoded by CP046176_1_3440.
- ATP + D-Fructose -> H+ + ADP + 6-O-phosphonato-beta-D-fructofuranose in the cytosol. ATP:D-fructose 6-phosphotransferase (EC 2.7.1.1, 2.7.1.2), encoded by CP046176_1_3440.
- D-Fructose + ITP -> H+ + IDP + 6-O-phosphonato-beta-D-fructofuranose in the cytosol. ITP:D-fructose 6-phosphotransferase (EC 2.7.1.1, 2.7.1.2), encoded by CP046176_1_3440.
- dATP + ALPHA-D-GLUCOSE -> H+ + dADP + 6-O-phosphonato-alpha-D-glucopyranose in the cytosol. dATP:D-glucose 6-phosphotransferase (EC 2.7.1.1, 2.7.1.2), encoded by CP046176_1_3440.
- beta-D-Glucose + dATP -> H+ + dADP + beta-D-Glucose 6-phosphate in the cytosol. dATP:D-glucose 6-phosphotransferase (EC 2.7.1.1, 2.7.1.2), encoded by CP046176_1_3440.
- D-Fructose + dATP -> H+ + dADP + 6-O-phosphonato-beta-D-fructofuranose in the cytosol. dATP:D-fructose 6-phosphotransferase (EC 2.7.1.1, 2.7.1.2), encoded by CP046176_1_3440.
- ATP + ALPHA-D-MANNOSE -> H+ + ADP + D-mannose-6-phosphate in the cytosol. ATP:D-mannose 6-phosphotransferase (EC 2.7.1.1, 2.7.1.2), encoded by CP046176_1_3440.
- ATP + beta-D-Mannose -> H+ + ADP + D-mannose-6-phosphate in the cytosol. ATP:D-mannose 6-phosphotransferase (EC 2.7.1.1, 2.7.1.2), encoded by CP046176_1_3440.
- ITP + ALPHA-D-MANNOSE -> H+ + IDP + D-mannose-6-phosphate in the cytosol. ITP:D-mannose 6-phosphotransferase (EC 2.7.1.1, 2.7.1.2), encoded by CP046176_1_3440.
- ITP + beta-D-Mannose -> H+ + IDP + D-mannose-6-phosphate in the cytosol. ITP:D-mannose 6-phosphotransferase (EC 2.7.1.1, 2.7.1.2), encoded by CP046176_1_3440.
- dATP + ALPHA-D-MANNOSE -> H+ + D-mannose-6-phosphate + dADP in the cytosol. dATP:D-mannose 6-phosphotransferase (EC 2.7.1.1, 2.7.1.2), encoded by CP046176_1_3440.
- dATP + beta-D-Mannose -> H+ + D-mannose-6-phosphate + dADP in the cytosol. dATP:D-mannose 6-phosphotransferase (EC 2.7.1.1, 2.7.1.2), encoded by CP046176_1_3440.
- ATP + ALPHA-D-GLUCOSE -> H+ + ADP + 6-O-phosphonato-alpha-D-glucopyranose in the cytosol. ATP:alpha-D-glucose 6-phosphotransferase (EC 2.7.1.1, 2.7.1.2), encoded by CP046176_1_3440.
- ATP + beta-D-Glucosamine -> H+ + ADP + D-Glucosamine phosphate in the cytosol. ATP:D-glucosamine 6-phosphotransferase (EC 2.7.1.1, 2.7.1.2), encoded by CP046176_1_3440.
- ITP + beta-D-Glucosamine -> H+ + IDP + D-Glucosamine phosphate in the cytosol. ITP:D-glucosamine 6-phosphotransferase (EC 2.7.1.1, 2.7.1.2), encoded by CP046176_1_3440.
- dATP + beta-D-Glucosamine -> H+ + D-Glucosamine phosphate + dADP in the cytosol. dATP:D-glucosamine 6-phosphotransferase (EC 2.7.1.1, 2.7.1.2), encoded by CP046176_1_3440.
- ATP + FRUCTOSE -> H+ + ADP + 6-O-phosphonato-beta-D-fructofuranose in the cytosol. ATP:D-fructose 6-phosphotransferase (EC 2.7.1.1, 2.7.1.2), encoded by CP046176_1_3440.